Urea cycle in Escherichia coli p0305293 12
Subsystem of AGORA2 Escherichia coli p0305293 12, a genome-scale metabolic model of Escherichia coli p0305293 12, version 2.01. It holds 7 reactions and 11 genes.

1. N-acetylglutamate synthase, EC 2.3.1.1
   Acetyl-CoA + L-glutamate → N-acetyl-L-glutamate(2-) + CoA + H+  (cytosol)
   Genes: 1116100.3.3398_1.peg
   MetaNetX MNXR30582

2. Acetylornithine deacetylase, reversible, EC 3.5.1.14, 3.5.1.16
   N(2)-acetyl-L-ornithine + H2O ⇌ Acetate + Ornithine  (cytosol)
   Genes: 1116100.3.1835_14.peg or 1116100.3.2303_10.peg or 1116100.3.3208_14.peg or 1116100.3.3209_14.peg or 1116100.3.4028_8.peg
   MetaNetX MNXR30607

3. ornithine carbamoyltransferase, EC 2.1.3.3
   Carbamoyl phosphate + Ornithine ⇌ L-citrulline + H+ + phosphate  (cytosol)
   Genes: 1116100.3.4980_21.peg
   MetaNetX MNXR51003

4. Ornithine Decarboxylase, EC 4.1.1.17
   H+ + Ornithine → CO2 + Putrescine  (cytosol)
   Genes: ECP030529312_RS18030 or ECP030529312_RS05085
   Rhea 22967; KEGG R00670; MetaNetX MNXR102209

5. Spermidine Synthase, EC 2.5.1.16
   S-Adenosylmethioninamine + Putrescine → 5-Methylthioadenosine + H+ + Spermidine  (cytosol)
   Genes: ECP030529312_RS02360
   KEGG R01920; MetaNetX MNXR95860

6. N-acetyl-g-glutamyl-phosphate reductase, EC 1.2.1.38
   2-acetamido-5-oxopentanoate + NADP+ + phosphate ⇌ N-acetyl-L-gamma-glutamyl phosphate(3-) + H+ + NADPH  (cytosol)
   Genes: 1116100.3.4643_5.peg
   MetaNetX MNXR571

7. L-Glutamate 5-Semialdehyde Dehydratase (Spontaneous)
   L-Glutamate 5-semialdehyde → 1-Pyrroline-5-carboxylate + H2O + H+  (cytosol)
   Rhea 28237; KEGG R03314; MetaNetX MNXR99897

Genes: 1116100.3.3398_1.peg, 1116100.3.1835_14.peg, 1116100.3.2303_10.peg, 1116100.3.3208_14.peg, 1116100.3.3209_14.peg, 1116100.3.4028_8.peg, 1116100.3.4643_5.peg, 1116100.3.4980_21.peg, ECP030529312_RS18030, ECP030529312_RS05085, ECP030529312_RS02360